# C5-Branched dibasic acid metabolism - Ectopseudomonas mendocina NK-01
KEGG pathway pmk00660
Organism: Ectopseudomonas mendocina NK-01 (Prokaryotes > Bacteria > other Gammaproteobacteria > Ectopseudomonas)
Derived from the reference map by orthology, which does not show that the pathway is active here.
Class: Metabolism > Carbohydrate metabolism

## Isoleucine biosynthesis, pyruvate => 2-oxobutanoate (module M00535, partly present)
1) Pyruvate => (R)-2-Methylmalate. Reaction R07399. No gene is listed for this step.
2) (R)-2-Methylmalate <=> 2-Methylmaleate. (R)-2-Methylmalate <=> 2-Methylmaleate + H2O (R03896, EC 4.2.1.35). Catalysed by 3-isopropylmalate/(R)-2-methylmalate dehydratase large subunit: MDS_2818, MDS_1995; 3-isopropylmalate/(R)-2-methylmalate dehydratase small subunit: MDS_2819, MDS_1996.
3) 2-Methylmaleate <=> D-erythro-3-Methylmalate. 2-Methylmaleate + H2O <=> D-erythro-3-Methylmalate (R03898, EC 4.2.1.35). Catalysed by 3-isopropylmalate/(R)-2-methylmalate dehydratase large subunit: MDS_2818, MDS_1995; 3-isopropylmalate/(R)-2-methylmalate dehydratase small subunit: MDS_2819, MDS_1996.
4) D-erythro-3-Methylmalate <=> 2-Oxobutanoate. 2-Oxobutanoate + CO2 + NADH + H+ <=> D-erythro-3-Methylmalate + NAD+ (R00994, EC 1.1.1.85). Catalysed by 3-isopropylmalate dehydrogenase: MDS_1997.

## Further reactions
- Pyruvate => Parapyruvate. Parapyruvate <=> 2 Pyruvate (R00008, EC 4.1.3.17). Catalysed by 4-hydroxy-4-methyl-2-oxoglutarate aldolase: MDS_0839.
- Pyruvate => (S)-2-Acetolactate. (S)-2-Acetolactate + CO2 <=> 2 Pyruvate (R00226, EC 2.2.1.6). Catalysed by acetolactate synthase I/II/III large subunit: MDS_3870, MDS_3059; acetolactate synthase I/III small subunit: MDS_3869.
- Itaconate <=> Itaconyl-CoA. ATP + Itaconate + CoA <=> ADP + Orthophosphate + Itaconyl-CoA (R02404, EC 6.2.1.5). Catalysed by succinyl-CoA synthetase alpha subunit: MDS_2264; succinyl-CoA synthetase beta subunit: MDS_2263.
- Itaconyl-CoA <=> Itaconate. Succinyl-CoA + Itaconate <=> Succinate + Itaconyl-CoA (R02407, EC 2.8.3.-). Catalysed by itaconate CoA-transferase: MDS_3404.
- (3S)-Citramalyl-CoA <=> Pyruvate. (3S)-Citramalyl-CoA <=> Acetyl-CoA + Pyruvate (R00237, EC 4.1.3.25). Catalysed by (S)-citramalyl-CoA lyase: MDS_3403.
- (3S)-Citramalyl-CoA <=> Itaconyl-CoA. (3S)-Citramalyl-CoA <=> Itaconyl-CoA + H2O (R02491, EC 4.2.1.56). Catalysed by itaconyl-CoA hydratase / mesaconyl-C4 CoA hydratase: MDS_3407.
- (S)-2-Methylmalate <=> (3S)-Citramalyl-CoA. Succinyl-CoA + (S)-2-Methylmalate <=> Succinate + (3S)-Citramalyl-CoA (R03154, EC 2.8.3.22). Catalysed by itaconate CoA-transferase: MDS_3404.
